# Sulfur cycle - Dryobates pubescens (Downy woodpecker)
KEGG pathway dpub01320
Organism: Dryobates pubescens (Downy woodpecker) (Eukaryotes > Animals > Birds > other Telluraves)
Genes are placed on KEGG's reference pathway by orthology. The organism may not use every step.
Class: Pathway map

[Reactions]
- Sulfate => Adenylyl sulfate. ATP + Sulfate <=> Diphosphate + Adenylyl sulfate (R00529, EC 2.7.7.4). Catalysed by 3'-phosphoadenosine 5'-phosphosulfate synthase: PAPSS1 (104301800), PAPSS2 (104302460).
- Adenylyl sulfate => 3'-Phosphoadenylyl sulfate. ATP + Adenylyl sulfate <=> ADP + 3'-Phosphoadenylyl sulfate (R00509, EC 2.7.1.25). Catalysed by 3'-phosphoadenosine 5'-phosphosulfate synthase: PAPSS1, PAPSS2.
